One subsystem of 15070 (SBRG/Pseudomonas_putida_GEMs), a genome-scale metabolic model of an organism or community that the file does not name: 3 reactions and 2 genes.
The model file names no subsystems; reactions are grouped by the subsystem or pathway that their identifiers have in BiGG, VMH, KEGG or MetaCyc, so a group may be only a fragment of its pathway.

- 2-Aminomalonate semialdehyde + H+ → Aminoacetaldehyde + CO2 in the cytosol. Aminoacetaldehyde CO2 ligase spontaneous reaction, encoded by PP_s0001.
- Betaine aldehyde + H2O + NAD+ → Glycine betaine + 2 H+ + NADH in the cytosol. betaine aldehyde dehydrogenase (EC 1.2.1.8), encoded by PP_5063.
- 2-Oxobutanoate + CoA + NAD+ → CO2 + NADH + Propanoyl-CoA in the cytosol. 2 Oxobutanoate dehydrogenase cytosolic (EC 1.2.7.2), no gene assigned.

Genes: PP_s0001, PP_5063

Subsystem: Glycine, serine and threonine metabolism